# Alanine, aspartate and glutamate metabolism - Paenarthrobacter sp. YJN-D
KEGG pathway payn00250
Organism: Paenarthrobacter sp. YJN-D (Prokaryotes > Bacteria > Actinomycetota > Paenarthrobacter)
The steps and any description are KEGG's general ones. This genome's genes are matched to them by orthology.
Only part of this genome's gene assignments is listed here.
Class: Metabolism > Amino acid metabolism

GABA (gamma-Aminobutyrate) shunt (module M00027, complete in this genome):
1) L-Glutamate => 4-Aminobutanoate. L-Glutamate <=> 4-Aminobutanoate + CO2 (R00261, EC 4.1.1.15). Catalysed by glutamate decarboxylase: HMI60_19130.
2) 4-Aminobutanoate <=> Succinate semialdehyde. 4-Aminobutanoate + 2-Oxoglutarate <=> Succinate semialdehyde + L-Glutamate (R01648, EC 2.6.1.19). Catalysed by 4-aminobutyrate aminotransferase: HMI60_02065; 4-aminobutyrate aminotransferase / (S)-3-amino-2-methylpropionate transaminase / 5-aminovalerate transaminase: gabT (HMI60_14960).
3) Succinate semialdehyde => Succinate. Succinate semialdehyde + NAD+ + H2O <=> Succinate + NADH + H+ (R00713, EC 1.2.1.16). Catalysed by succinate-semialdehyde dehydrogenase / glutarate-semialdehyde dehydrogenase: HMI60_02060, HMI60_10495, HMI60_17415. Alternatively: Succinate semialdehyde + NADP+ + H2O <=> Succinate + NADPH + H+ (R00714, EC 1.2.1.16, 1.2.1.79). Catalysed by succinate-semialdehyde dehydrogenase / glutarate-semialdehyde dehydrogenase: HMI60_02060, HMI60_10495, HMI60_17415.

Further reactions:
* L-Glutamate <=> Ammonia + 2-Oxoglutarate. L-Glutamate + NAD+ + H2O <=> 2-Oxoglutarate + Ammonia + NADH + H+ (R00243, EC 1.4.1.2). Catalysed by glutamate dehydrogenase: HMI60_12940.
* L-Glutamate <=> Ammonia + 2-Oxoglutarate. L-Glutamate + NADP+ + H2O <=> 2-Oxoglutarate + Ammonia + NADPH + H+ (R00248, EC 1.4.1.13, 1.4.1.4). Catalysed by glutamate dehydrogenase (NADP+): gdhA (HMI60_15970); glutamate synthase (NADPH) large chain: gltB (HMI60_01815); glutamate synthase (NADPH) small chain: HMI60_01820.
* L-Glutamine + 2-Oxoglutarate => L-Glutamate. 2 L-Glutamate + NADP+ <=> L-Glutamine + 2-Oxoglutarate + NADPH + H+ (R00114, EC 1.4.1.13). Catalysed by glutamate synthase (NADPH) large chain: gltB; glutamate synthase (NADPH) small chain: HMI60_01820.
* L-Glutamate => L-Glutamine. ATP + L-Glutamate + Ammonia <=> ADP + Orthophosphate + L-Glutamine (R00253, EC 6.3.1.2). Catalysed by glutamine synthetase: glnA (HMI60_01310), glnA (HMI60_01335).
* L-Glutamine => Ammonia + L-Glutamate. L-Glutamine + H2O <=> L-Glutamate + Ammonia (R00256, EC 3.5.1.2, 6.3.5.5). Catalysed by glutaminase: HMI60_15000; carbamoyl-phosphate synthase large subunit: carB (HMI60_03785); carbamoyl-phosphate synthase small subunit: carA (HMI60_03790); phosphoribosylformylglycinamidine synthase subunit PurQ / glutaminase: purQ (HMI60_06975).
* L-Glutamine => Carbamoyl phosphate. 2 ATP + L-Glutamine + HCO3- + H2O <=> 2 ADP + Orthophosphate + L-Glutamate + Carbamoyl phosphate (R00575, EC 6.3.5.5). Catalysed by carbamoyl-phosphate synthase large subunit: carB; carbamoyl-phosphate synthase small subunit: carA.
* L-Glutamine => D-Glucosamine 6-phosphate. L-Glutamine + D-Fructose 6-phosphate <=> L-Glutamate + D-Glucosamine 6-phosphate (R00768, EC 2.6.1.16). Catalysed by glutamine---fructose-6-phosphate transaminase (isomerizing): glmS (HMI60_14040).
* L-Glutamine => 5-Phosphoribosylamine. 5-Phosphoribosylamine + Diphosphate + L-Glutamate <=> L-Glutamine + 5-Phospho-alpha-D-ribose 1-diphosphate + H2O (R01072, EC 2.4.2.14). Catalysed by amidophosphoribosyltransferase: HMI60_16965.
* (S)-1-Pyrroline-5-carboxylate <=> L-Glutamate. (S)-1-Pyrroline-5-carboxylate + NAD+ + 2 H2O <=> L-Glutamate + NADH + H+ (R00707, EC 1.2.1.88). Catalysed by RHH-type transcriptional regulator, proline utilization regulon repressor / proline dehydrogenase / delta 1-pyrroline-5-carboxylate dehydrogenase: HMI60_07140.
* (S)-1-Pyrroline-5-carboxylate <=> L-Glutamate. (S)-1-Pyrroline-5-carboxylate + NADP+ + 2 H2O <=> L-Glutamate + NADPH + H+ (R00708, EC 1.2.1.88). Catalysed by RHH-type transcriptional regulator, proline utilization regulon repressor / proline dehydrogenase / delta 1-pyrroline-5-carboxylate dehydrogenase: HMI60_07140.
* L-Alanine <=> Pyruvate. L-Alanine + 2-Oxoglutarate <=> Pyruvate + L-Glutamate (R00258, EC 2.6.1.2). Catalysed by alanine-synthesizing transaminase: HMI60_13645, HMI60_17485.
* Pyruvate => L-Alanine. L-Alanine + NAD+ + H2O <=> Pyruvate + Ammonia + NADH + H+ (R00396, EC 1.4.1.1). Catalysed by alanine dehydrogenase: ald (HMI60_18750).
* L-Alanine => Pyruvate. L-Alanine + Glyoxylate <=> Pyruvate + Glycine (R00369, EC 2.6.1.44). Catalysed by alanine-glyoxylate transaminase / serine-glyoxylate transaminase / serine-pyruvate transaminase: HMI60_16930.
* L-Aspartate <=> Oxaloacetate. L-Aspartate + 2-Oxoglutarate <=> Oxaloacetate + L-Glutamate (R00355, EC 2.6.1.1). Catalysed by aspartate aminotransferase: HMI60_11595, HMI60_14405, HMI60_18945.
* L-Aspartate => Oxaloacetate. L-Aspartate + H2O + Oxygen <=> Oxaloacetate + Ammonia + Hydrogen peroxide (R00357, EC 1.4.3.16). Catalysed by L-aspartate oxidase: HMI60_12175.
* L-Aspartate => Fumarate. L-Aspartate <=> Fumarate + Ammonia (R00490, EC 4.3.1.1). Catalysed by aspartate ammonia-lyase: HMI60_02370, aspA (HMI60_18375).
* L-Aspartate <=> L-Asparagine. ATP + L-Aspartate + L-Glutamine + H2O <=> AMP + Diphosphate + L-Asparagine + L-Glutamate (R00578, EC 6.3.5.4). Catalysed by asparagine synthase (glutamine-hydrolysing): HMI60_00565.
* L-Aspartate => N6-(1,2-Dicarboxyethyl)-AMP. GTP + IMP + L-Aspartate <=> GDP + Orthophosphate + N6-(1,2-Dicarboxyethyl)-AMP (R01135, EC 6.3.4.4). Catalysed by adenylosuccinate synthase: HMI60_06705.
* N6-(1,2-Dicarboxyethyl)-AMP => Fumarate. N6-(1,2-Dicarboxyethyl)-AMP <=> Fumarate + AMP (R01083, EC 4.3.2.2). Catalysed by adenylosuccinate lyase: purB (HMI60_18885).
* L-Aspartate => N-Carbamoyl-L-aspartate. Carbamoyl phosphate + L-Aspartate <=> Orthophosphate + N-Carbamoyl-L-aspartate (R01397, EC 2.1.3.2). Catalysed by aspartate carbamoyltransferase catalytic subunit: HMI60_03805.
* L-Aspartate => N-(L-Arginino)succinate. ATP + L-Citrulline + L-Aspartate <=> AMP + Diphosphate + N-(L-Arginino)succinate (R01954, EC 6.3.4.5). Catalysed by argininosuccinate synthase: HMI60_11965.
* N-(L-Arginino)succinate => Fumarate. N-(L-Arginino)succinate <=> Fumarate + L-Arginine (R01086, EC 4.3.2.1). Catalysed by argininosuccinate lyase: argH (HMI60_11970).

Modules complete in this genome:
* GABA (gamma-Aminobutyrate) shunt (M00027)
